Escherichia_coli_K12_SEED_model (Dordt-Statistics-Research/Bacterial-Code): Transport, Outer Membrane
Organism: Escherichia coli K-12
45 reactions and 24 genes.
The model file names no subsystems; reactions are grouped by the subsystem or pathway that their identifiers have in BiGG, VMH, KEGG or MetaCyc, so a group may be only a fragment of its pathway.

1. 1 4 alpha D glucan transport via diffusion extracellular to periplasm irreversible, EC 2.4.1.161
   Amylose [extracellular space] → Amylose [periplasm]
   Genes: fig|83333.1.peg.3945

2. N acetylneuraminate transport via diffusion extracellular to periplasm
   Neu5Ac [extracellular space] ⇌ Neu5Ac [periplasm]
   Genes: fig|83333.1.peg.4221 or fig|83333.1.peg.914 or fig|83333.1.peg.2190

3. adenosine transport via diffusion extracellular to periplasm
   Adenosine [extracellular space] ⇌ Adenosine [periplasm]
   Genes: fig|83333.1.peg.408

4. Adenosylcobalimin transport via ton system extermal
   H+ [periplasm] + Calomide [extracellular space] → H+ [cytosol_0] + Calomide [periplasm]
   Genes: fig|83333.1.peg.3886 and fig|83333.1.peg.1239 and fig|83333.1.peg.2953 and fig|83333.1.peg.2954

5. aerobactin secretion to extracellular
   aerobactin minus Fe3 [periplasm] + H+ [periplasm] → aerobactin minus Fe3 [extracellular space] + H+ [cytosol_0]
   Genes: unknown gene

6. aerobactin transport via ton system extracellular
   H+ [periplasm] + Aerobactin [extracellular space] → Aerobactin [periplasm] + H+ [cytosol_0]
   Genes: unknown gene

7. Cobinamide transport via ton system extermal
   H+ [periplasm] + Cobinamide [extracellular space] → Cobinamide [periplasm] + H+ [cytosol_0]
   Genes: fig|83333.1.peg.3886 and fig|83333.1.peg.1239 and fig|83333.1.peg.2953 and fig|83333.1.peg.2954

8. Cob1alamin transport via ton system extermal
   H+ [periplasm] + Cbl [extracellular space] → H+ [cytosol_0] + Cbl [periplasm]
   Genes: fig|83333.1.peg.3886 and fig|83333.1.peg.1239 and fig|83333.1.peg.2953 and fig|83333.1.peg.2954

9. CustomReaction
   H+ [periplasm] + Chloramphenicol [periplasm] → Chloramphenicol [extracellular space] + H+ [cytosol_0]
   Genes: (fig|83333.1.peg.459 and fig|83333.1.peg.458 and fig|83333.1.peg.2982) or (fig|83333.1.peg.459 and fig|83333.1.peg.2438 and fig|83333.1.peg.2982)

10. Coprogen transport via ton system extracellular
   H+ [periplasm] + coprogen [extracellular space] → H+ [cytosol_0] + coprogen [periplasm]
   Genes: fig|83333.1.peg.1087 and fig|83333.1.peg.1239 and fig|83333.1.peg.2953 and fig|83333.1.peg.2954

11. CustomReaction
   H+ [extracellular space] + Cu+ [cytosol_0] → Cu+ [extracellular space] + H+ [cytosol_0]
   Genes: fig|83333.1.peg.570 and fig|83333.1.peg.571 and fig|83333.1.peg.572 and fig|83333.1.peg.573

12. deoxyadenosine transport via diffusion extracellular to periplasm
   Deoxyadenosine [extracellular space] ⇌ Deoxyadenosine [periplasm]
   Genes: fig|83333.1.peg.408

13. deoxycytidine transport via diffusion extracellular to periplasm
   Deoxycytidine [extracellular space] ⇌ Deoxycytidine [periplasm]
   Genes: fig|83333.1.peg.408

14. Fatty acid dodecanoate transport via facilitated irreversible diffusion extracellular to periplasm
   ddca [extracellular space] → ddca [periplasm]
   Genes: fig|83333.1.peg.2317

15. CustomReaction
   Adriamycin [periplasm] + H+ [periplasm] → H+ [cytosol_0] + Adriamycin [extracellular space]
   Genes: (fig|83333.1.peg.459 and fig|83333.1.peg.458 and fig|83333.1.peg.2982) or (fig|83333.1.peg.459 and fig|83333.1.peg.2438 and fig|83333.1.peg.2982)

16. deoxyuridine transport via diffusion extracellular to periplasm
   Deoxyuridine [extracellular space] ⇌ Deoxyuridine [periplasm]
   Genes: fig|83333.1.peg.408

17. ferric dicitrate transport via ton system extracellular
   H+ [periplasm] + Fe(III)dicitrate [extracellular space] → Fe(III)dicitrate [periplasm] + H+ [cytosol_0]
   Genes: fig|83333.1.peg.4200 and fig|83333.1.peg.1239 and fig|83333.1.peg.2953 and fig|83333.1.peg.2954

18. ferric 2 3 dihydroxybenzoylserine transport via ton system extracellular
   H+ [periplasm] + ferric 2,3-dihydroxybenzoylserine [extracellular space] → H+ [cytosol_0] + ferric 2,3-dihydroxybenzoylserine [periplasm]
   Genes: (fig|83333.1.peg.791 and fig|83333.1.peg.1239 and fig|83333.1.peg.2953 and fig|83333.1.peg.2954) or (fig|83333.1.peg.2130 and fig|83333.1.peg.1239 and fig|83333.1.peg.2953 and fig|83333.1.peg.2954)

19. FeIIIhydroxamine transport via ton system extracellular
   H+ [periplasm] + Fe(III)hydroxamate [extracellular space] → Fe(III)hydroxamate [periplasm] + H+ [cytosol_0]
   Genes: fig|83333.1.peg.151 and fig|83333.1.peg.1239 and fig|83333.1.peg.2953 and fig|83333.1.peg.2954

20. ferrichrome transport via ton system extracellular
   H+ [periplasm] + Ferrichrome [extracellular space] → Ferrichrome [periplasm] + H+ [cytosol_0]
   Genes: fig|83333.1.peg.151 and fig|83333.1.peg.1239 and fig|83333.1.peg.2953 and fig|83333.1.peg.2954

21. Fe enterobactin transport via ton system extracellular
   Fe-enterochlin [extracellular space] + H+ [periplasm] → Fe-enterochlin [periplasm] + H+ [cytosol_0]
   Genes: fig|83333.1.peg.583 and fig|83333.1.peg.1239 and fig|83333.1.peg.2953 and fig|83333.1.peg.2954

22. ferroxamine transport via ton system extracellular
   H+ [periplasm] + Ferroxamine [extracellular space] → Ferroxamine [periplasm] + H+ [cytosol_0]
   Genes: fig|83333.1.peg.151 and fig|83333.1.peg.1239 and fig|83333.1.peg.2953 and fig|83333.1.peg.2954

23. CustomReaction
   Fusidic acid [periplasm] + H+ [periplasm] → Fusidic acid [extracellular space] + H+ [cytosol_0]
   Genes: (fig|83333.1.peg.459 and fig|83333.1.peg.458 and fig|83333.1.peg.2982) or (fig|83333.1.peg.459 and fig|83333.1.peg.2438 and fig|83333.1.peg.2982)

24. Guanine transport via diffusion extracellular to periplasm
   Guanine [extracellular space] ⇌ Guanine [periplasm]
   Genes: fig|83333.1.peg.408

25. Hexadecanoate transport via facilitated irreversible diffusion extracellular to periplasm
   Palmitate [extracellular space] → Palmitate [periplasm]
   Genes: fig|83333.1.peg.2317

26. Hexadecenoate transport via facilitated irreversible diffusion extracellular to periplasm
   hexadecenoate [extracellular space] → hexadecenoate [periplasm]
   Genes: fig|83333.1.peg.2317

27. inosine transport via diffusion extracellular to periplasm
   Inosine [extracellular space] ⇌ Inosine [periplasm]
   Genes: fig|83333.1.peg.408

28. maltohexaose transport via diffusion extracellular to periplasm irreversible
   Maltohexaose [extracellular space] → Maltohexaose [periplasm]
   Genes: fig|83333.1.peg.3945

29. maltopentaoseMaltotriose transport via diffusion extracellular to periplasm irreversible
   Maltopentaose [extracellular space] → Maltopentaose [periplasm]
   Genes: fig|83333.1.peg.3945

30. Maltotriose transport via diffusion extracellular to periplasm irreversible
   Amylotriose [extracellular space] → Amylotriose [periplasm]
   Genes: fig|83333.1.peg.3945

31. maltotetraoseMaltotriose transport via diffusion extracellular to periplasm irreversible
   Maltotetraose [extracellular space] → Maltotetraose [periplasm]
   Genes: fig|83333.1.peg.3945

32. maltoseMaltotriose transport via diffusion extracellular to periplasm irreversible
   Maltose [extracellular space] → Maltose [periplasm]
   Genes: fig|83333.1.peg.3945

33. CustomReaction
   Minocycline [periplasm] + H+ [periplasm] → H+ [cytosol_0] + Minocycline [extracellular space]
   Genes: (fig|83333.1.peg.459 and fig|83333.1.peg.458 and fig|83333.1.peg.2982) or (fig|83333.1.peg.459 and fig|83333.1.peg.2438 and fig|83333.1.peg.2982)

34. myo inositol phosphate transport via diffusion extracellular to periplasm
   Phytate [extracellular space] → Phytate [periplasm]
   Genes: unknown gene

35. Octadecanoate transport via facilitated irreversible diffusion extracellular to periplasm
   ocdca [extracellular space] → ocdca [periplasm]
   Genes: fig|83333.1.peg.2317

36. Octadecenoate n C18 1 transport via facilitated irreversible diffusion extracellular to periplasm
   octadecenoate [extracellular space] → octadecenoate [periplasm]
   Genes: fig|83333.1.peg.2317

37. protoheme transport irreversible out via diffusion periplasm to extracellular
   Heme [periplasm] → Heme [extracellular space]
   Genes: unknown gene

38. Tetradecanoate transport via facilitated irreversible diffusion extracellular to periplasm
   Myristic acid [extracellular space] → Myristic acid [periplasm]
   Genes: fig|83333.1.peg.2317

39. Tetradecenoate transport via facilitated irreversible diffusion extracellular to periplasm
   tetradecenoate [extracellular space] → tetradecenoate [periplasm]
   Genes: fig|83333.1.peg.2317

40. CustomReaction
   Tetracycline [periplasm] + H+ [periplasm] → Tetracycline [extracellular space] + H+ [cytosol_0]
   Genes: (fig|83333.1.peg.459 and fig|83333.1.peg.458 and fig|83333.1.peg.2982) or (fig|83333.1.peg.459 and fig|83333.1.peg.2438 and fig|83333.1.peg.2982)

41. uridine transport via diffusion extracellular to periplasm
   Uridine [extracellular space] ⇌ Uridine [periplasm]
   Genes: fig|83333.1.peg.408

42. CustomReaction
   Novobiocin [extracellular space] ⇌ Novobiocin [periplasm]
   Genes: unknown gene

43. CustomReaction
   Novobiocin [periplasm] + H+ [periplasm] → Novobiocin [extracellular space] + H+ [cytosol_0]
   Genes: (fig|83333.1.peg.459 and fig|83333.1.peg.458 and fig|83333.1.peg.2982) or (fig|83333.1.peg.459 and fig|83333.1.peg.2438 and fig|83333.1.peg.2982)

44. CustomReaction
   Rifampin [extracellular space] ⇌ Rifampin [periplasm]
   Genes: unknown gene

45. CustomReaction
   H+ [periplasm] + Rifampin [periplasm] → Rifampin [extracellular space] + H+ [cytosol_0]
   Genes: (fig|83333.1.peg.459 and fig|83333.1.peg.458 and fig|83333.1.peg.2982) or (fig|83333.1.peg.459 and fig|83333.1.peg.2438 and fig|83333.1.peg.2982)